One carbon pool by folate in Staphylococcus haemolyticus
Subsystem of Staphylococcus_haemolyticus (RamanLab/Metabolic-Modelling-of-the-ISS-Microbiome), a genome-scale metabolic model of Staphylococcus haemolyticus. It holds 8 reactions and 5 genes.
The model file names no subsystems; reactions are grouped by the subsystem or pathway that their identifiers have in BiGG, VMH, KEGG or MetaCyc, so a group may be only a fragment of its pathway.

- NADP + 5-Methyltetrahydrofolate ⇌ NADPH + H+ + 5-10-Methylenetetrahydrofolate in the cytosol. 5-methyltetrahydrofolate:NADP+ oxidoreductase (EC 1.5.1.20), encoded by AV904_RS00195.
- NADP + 5-10-Methylenetetrahydrofolate ⇌ NADPH + 5-10-Methenyltetrahydrofolate in the cytosol. 5,10-methylenetetrahydrofolate:NADP+ oxidoreductase (EC 1.5.1.5), encoded by AV904_RS03585.
- H2O + 5-10-Methenyltetrahydrofolate ⇌ H+ + 10-Formyltetrahydrofolate in the cytosol. 5,10-Methenyltetrahydrofolate 5-hydrolase(decyclizing) (EC 3.5.4.9), encoded by AV904_RS06710 or AV904_RS03585.
- ATP + Formate + Tetrahydrofolate ⇌ ADP + Phosphate + 10-Formyltetrahydrofolate in the cytosol. Formate:tetrahydrofolate ligase (ADP-forming) (EC 6.3.4.3), encoded by AV904_RS06710.
- NAD + 5-Methyltetrahydrofolate ⇌ NADH + H+ + 5-10-Methylenetetrahydrofolate in the cytosol. 5-methyltetrahydrofolate:NAD+ oxidoreductase (EC 1.5.1.20), encoded by AV904_RS00195.
- ATP + 5-Formyltetrahydrofolate → ADP + Phosphate + 5-10-Methenyltetrahydrofolate in the cytosol. 5-Formyltetrahydrofolate cyclo-ligase (ADP-forming) (EC 6.3.3.2), encoded by AV904_RS05885.
- NADP + Tetrahydrofolate ⇌ NADPH + H+ + Dihydrofolate in the cytosol. 5,6,7,8-Tetrahydrofolate:NADP+ oxidoreductase (EC 1.5.1.3), encoded by AV904_RS05245.
- NADP + Dihydrofolate ⇌ NADPH + H+ + Folate in the cytosol. Dihydrofolate:NADP+ oxidoreductase (EC 1.5.1.3), encoded by AV904_RS05245.

Genes: AV904_RS00195, AV904_RS03585, AV904_RS06710, AV904_RS05885, AV904_RS05245